One subsystem of Path2Models BMID000000140439, a genome-scale metabolic model of Weeksella virosa (strain ATCC 43766 / DSM 16922 / JCM 21250 / NBRC 16016 / NCTC 11634 / CL345/78): 31 reactions and 35 genes.
The model assigns no subsystems; reactions are grouped by the KEGG pathway of their KEGG reaction, so a group may be only a fragment of its pathway. Arrows are two-way because the pipeline did not curate directions.

reaction | equation | compartment | EC | gene rule | PMID
Acetyl-CoA:acetyl-CoA C-acetyltransferase | CoA + acetoacetyl-CoA(4-) <=> 2 acetyl-CoA(4-) | intracellular | 2.3.1.16, 2.3.1.9 | Weevi_1938 | -
acetyl-CoA:enzyme N6-(dihydrolipoyl)lysine S-acetyltransferase | dihydrolipoylprotein + acetyl-CoA(4-) <=> CoA + [Dihydrolipoyllysine-residue acetyltransferase] S-acetyldihydrolipoyllysine | intracellular | 2.3.1.12 | Weevi_1493 or Weevi_0968 or Weevi_1492 or Weevi_1637 or Weevi_1659 | -
R03270 | H(+) + [Dihydrolipoyllysine-residue acetyltransferase] S-acetyldihydrolipoyllysine + Thiamine diphosphate <=> 2-Hydroxyethyl-ThPP + Enzyme N6-(lipoyl)lysine | intracellular | 1.2.4.1 | Weevi_0968 or Weevi_1492 or Weevi_1493 or Weevi_1637 or Weevi_1659 | -
pyruvate:thiamin diphosphate acetaldehydetransferase (decarboxylating) | H(+) + H(+) + pyruvate + Thiamine diphosphate <=> CO(2) + 2-Hydroxyethyl-ThPP | intracellular | 1.2.4.1, 2.2.1.6, 4.1.1.1 | Weevi_0968 or Weevi_1492 or Weevi_0072 or Weevi_0073 or Weevi_1493 or Weevi_1637 or Weevi_1659 or MetaCyc_GHXX_1004_MONOMER or MetaCyc_GHXX_1546_MONOMER | -
ATP:oxaloacetate carboxy-lyase (transphosphorylating;phosphoenolpyruvate-forming) | CO(2) + ADP + phosphoenolpyruvate <=> ATP + oxaloacetate | intracellular | 4.1.1.49 | Weevi_1073 or MetaCyc_GHXX_1111_MONOMER | -
(S)-Malate:(acceptor) oxidoreductase | H(+) + FAD + (S)-malate <=> H(+) + FADH2 + oxaloacetate | intracellular | 1.1.5.4, 1.1.99.16 | Weevi_0563 | -
phosphate:oxaloacetate carboxy-lyase (adding phosphate;phosphoenolpyruvate-forming) | H(+) + oxaloacetate + phosphate <=> CO(2) + H2O + phosphoenolpyruvate | intracellular | 4.1.1.31 | Weevi_1073 | -
pyruvate:ferredoxin 2-oxidoreductase (CoA-acetylating) | H(+) + CO(2) + reduced ferredoxin + acetyl-CoA(4-) <=> CoA + oxidized ferredoxin + pyruvate | intracellular | 1.2.7.-, 1.2.7.1 | Weevi_0968 or Weevi_1492 or Weevi_1493 or Weevi_1637 or Weevi_1659 | -
ATP:pyruvate 2-O-phosphotransferase | pyruvate + ATP <=> H(+) + ADP + phosphoenolpyruvate | intracellular | 2.7.1.40 | Weevi_1068 or Weevi_0643 or MetaCyc_GHXX_1106_MONOMER | -
NTP:pyruvate O2-phosphotransferase | pyruvate + ribonucleoside triphosphate <=> ribonucleoside diphosphate + phosphoenolpyruvate | intracellular | 2.7.1.40 | Weevi_1068 | -
GTP:oxaloacetate carboxy-lyase (adding GTP;phosphoenolpyruvate-forming) | H(+) + oxaloacetate + GTP <=> CO(2) + GDP(2-) + phosphoenolpyruvate | intracellular | 4.1.1.32 | Weevi_1073 | -
ITP:oxaloacetate carboxy-lyase (adding ITP; phosphoenolpyruvate-forming) | H(+) + CO(2) + phosphoenolpyruvate + IDP <=> ITP(3-) + oxaloacetate | intracellular | 4.1.1.32, 4.1.1.49 | Weevi_1073 | -
(S)-malate:NAD+ oxidoreductase | H(+) + NADH(2-) + oxaloacetate <=> NAD(+) + (S)-malate | intracellular | 1.1.1.299, 1.1.1.37, 1.1.1.38 | - | -
(S)-malate hydro-lyase (fumarate-forming) | H2O + fumarate(2-) <=> (S)-malate | intracellular | 4.2.1.2 | Weevi_1868 or MetaCyc_GHXX_1938_MONOMER | -
(S)-malate:NAD+ oxidoreductase (decarboxylating) | NAD(+) + (S)-malate <=> NADH(2-) + CO(2) + pyruvate | intracellular | 1.1.1.38, 1.1.1.39, 1.1.1.40, 4.1.1.3 | - | -
(S)-Malate:NADP+ oxidoreductase(oxaloacetate-decarboxylating) | CO(2) + pyruvate + NADPH <=> NADP(+) + (S)-malate | intracellular | 1.1.1.38, 1.1.1.39, 1.1.1.40, 4.1.1.3 | - | -
Acetaldehyde:NADP+ oxidoreductase | H2O + NADP(+) + acetaldehyde <=> 2 H(+) + acetate + NADPH | intracellular | 1.2.1.3, 1.2.1.4, 1.2.1.5 | Weevi_0196 or Weevi_R0033 | -
Acetaldehyde:NAD+ oxidoreductase | H2O + acetaldehyde + NAD(+) <=> 2 H(+) + NADH(2-) + acetate | intracellular | 1.17.1.4, 1.2.1.18, 1.2.1.19, 1.2.1.21, 1.2.1.22, 1.2.1.24, 1.2.1.28, 1.2.1.3, 1.2.1.31, 1.2.1.32, 1.2.1.36, 1.2.1.39, 1.2.1.41, 1.2.1.46, 1.2.1.47, 1.2.1.48, 1.2.1.5, 1.2.1.69, 1.2.1.8, 1.5.1.12 | Weevi_0196 or Weevi_R0033 | -
Acetyl-CoA hydrolase | H2O + acetyl-CoA(4-) <=> H(+) + CoA + acetate | intracellular | 3.1.2.1 | Weevi_0491 or MetaCyc_GHXX_503_MONOMER | -
ATP:acetate adenylyltransferase | H(+) + acetate + ATP <=> diphosphate(3-) + acetyl AMP | intracellular | 6.2.1.1 | Weevi_1470 | -
acetyl adenylate:CoA acetyltransferase | H(+) + AMP + acetyl-CoA(4-) <=> CoA + acetyl AMP | intracellular | 6.2.1.1 | Weevi_1470 | -
Acetate:CoA ligase (ADP-forming) | CoA + acetate + ATP <=> acetyl-CoA(4-) + ADP + phosphate | intracellular | 6.2.1.13 | Weevi_1470 | -
Acetyl-CoA:carbon-dioxide ligase (ADP-forming) | H(+) + malonyl-CoA(5-) + ADP + phosphate <=> acetyl-CoA(4-) + ATP + bicarbonate | intracellular | 6.4.1.2 | Weevi_0669 or Weevi_1451 or Weevi_1452 or Weevi_1939 | -
Acetyl-CoA:formate C-acetyltransferase | CoA + pyruvate <=> acetyl-CoA(4-) + formate | intracellular | 1.97.1.4, 2.3.1.54 | Weevi_0968 or Weevi_1492 or Weevi_1493 or Weevi_1637 or Weevi_1659 | -
acetaldehyde:NAD+ oxidoreductase (CoA-acetylating) | H(+) + NADH(2-) + acetyl-CoA(4-) <=> CoA + acetaldehyde + NAD(+) | intracellular | 1.2.1.10 | - | -
enzyme N6-(dihydrolipoyl)lysine:NAD+ oxidoreductase | H(+) + NADH(2-) + Enzyme N6-(lipoyl)lysine <=> dihydrolipoylprotein + NAD(+) | intracellular | 1.8.1.4 | Weevi_1637 or Weevi_1659 or Weevi_0480 or Weevi_0481 or Weevi_0717 or Weevi_0968 or Weevi_1492 or Weevi_1493 | -
(S)-Lactate:NAD+ oxidoreductase | H(+) + NADH(2-) + pyruvate <=> (S)-lactate + NAD(+) | intracellular | 1.1.1.27 | - | -
(R)-Lactate:NAD+ oxidoreductase | H(+) + NADH(2-) + pyruvate <=> (R)-lactate + NAD(+) | intracellular | 1.1.1.28 | MetaCyc_GHXX_1047_MONOMER | -
(R)-S-Lactoylglutathione hydrolase | H(+) + (R)-lactate + glutathione <=> (R)-S-lactoylglutathionate(1-) + H2O | intracellular | 3.1.2.6 | Weevi_1866 | -
ATP:pyruvate,water phosphotransferase | H2O + pyruvate + ATP <=> 2 H(+) + AMP + phosphoenolpyruvate + phosphate | intracellular | 2.7.9.2 | Weevi_1068 | -
Succinate:ubiquinone oxidoreductase | succinate(2-) + Ubiquinone <=> Ubiquinol + fumarate(2-) | intracellular | 1.3.5.1 | Weevi_0469 or Weevi_0470 or Weevi_0471 | -

Subsystem: Pyruvate metabolism